Exchange and demand reactions in an organism or community that the file does not name
Subsystem of ModelinRefCondition_dhf_c (bgoli/cbmpy-dev), a genome-scale metabolic model of an organism or community that the file does not name. It holds 61 reactions.

Boundary reactions, cytosol, both ways: DNA; Cyanophycin (multi-Larginyl-poli [L--aspartic acid]) polimer (n); Growing PHB granule; N1-(alpha-D-ribosyl)-5,6-dimethylbenzimidazole.
Boundary reactions, extracellular space, both ways: Phosphate; Fe3+; potassium; Sulfate; H2O; Cu2+; Fe2+; magnesium; Bicarbonate; O2; Sodium; Mn2+; Molybdate; Nitrate; nickel; Calcium; Co2+; H+; Zinc.
Boundary reactions, extracellular space, leaves the system: L-Alanine; L-Glutamate; L-Lysine; Glycine; Ammonium; L-Malate; Succinate; Spermidine; L-Histidine; Cyanate; H2; Pyruvate; L-Leucine; Acetate; Citrate; L-Serine; L-Glutamine; butane-2,3-diol; Putrescine; L-Arginine; D-Glucose; Fumarate; L-Proline; Ethanol; Urea; D-Fructose; CO2; Carbon monoxide; Sucrose; 2-Oxoglutarate; 2-(beta-D-Glucosyl)-sn-glycerol.
Boundary reactions, cytosol, leaves the system: Glycogen; 7,8-Dihydrofolate; 5-Methylthio-5-deoxy-D-ribulose 1-phosphate; PHB granule; DNA 5-methylcytosine; Cyanophycin (multi-Larginyl-poli [L--aspartic acid]) polimer (n+2).
Boundary reactions, extracellular space, enters the system: Photon.